Glycine, serine and threonine metabolism - Trichoderma reesei QM6a
KEGG pathway tre00260
Organism: Trichoderma reesei QM6a (Eukaryotes > Fungi > Ascomycetes > Sordariomycetes)
The steps and any description are KEGG's general ones. This genome's genes are matched to them by orthology.
Class: Metabolism > Amino acid metabolism

Threonine biosynthesis, aspartate => homoserine => threonine (module M00018, complete in this genome)
1) L-Aspartate => 4-Phospho-L-aspartate. ATP + L-Aspartate <=> ADP + 4-Phospho-L-aspartate (R00480, EC 2.7.2.4). Catalysed by aspartate kinase: TRIREDRAFT_81896.
2) 4-Phospho-L-aspartate => L-Aspartate 4-semialdehyde. L-Aspartate 4-semialdehyde + Orthophosphate + NADP+ <=> 4-Phospho-L-aspartate + NADPH + H+ (R02291, EC 1.2.1.11). Catalysed by aspartate-semialdehyde dehydrogenase: TRIREDRAFT_122531.
3) L-Aspartate 4-semialdehyde <=> L-Homoserine. L-Homoserine + NAD+ <=> L-Aspartate 4-semialdehyde + NADH + H+ (R01773, EC 1.1.1.3). Catalysed by homoserine dehydrogenase: TRIREDRAFT_122868. Alternatively: L-Homoserine + NADP+ <=> L-Aspartate 4-semialdehyde + NADPH + H+ (R01775, EC 1.1.1.3). Catalysed by homoserine dehydrogenase: TRIREDRAFT_122868.
4) L-Homoserine => O-Phospho-L-homoserine. ATP + L-Homoserine <=> ADP + O-Phospho-L-homoserine (R01771, EC 2.7.1.39). Catalysed by homoserine kinase: TRIREDRAFT_82667.
5) O-Phospho-L-homoserine => L-Threonine. O-Phospho-L-homoserine + H2O <=> L-Threonine + Orthophosphate (R01466, EC 4.2.3.1). Catalysed by threonine synthase: TRIREDRAFT_67446, TRIREDRAFT_78409.

Serine biosynthesis, glycerate-3P => serine (module M00020, complete in this genome)
1) 3-Phospho-D-glycerate <=> 3-Phosphonooxypyruvate. 3-Phospho-D-glycerate + NAD+ <=> 3-Phosphonooxypyruvate + NADH + H+ (R01513, EC 1.1.1.95). Catalysed by D-3-phosphoglycerate dehydrogenase / 2-oxoglutarate reductase: TRIREDRAFT_123174, TRIREDRAFT_80003.
2) 3-Phosphonooxypyruvate <=> O-Phospho-L-serine. O-Phospho-L-serine + 2-Oxoglutarate <=> 3-Phosphonooxypyruvate + L-Glutamate (R04173, EC 2.6.1.52). Catalysed by phosphoserine aminotransferase: TRIREDRAFT_121345.
3) O-Phospho-L-serine => L-Serine. O-Phospho-L-serine + H2O <=> L-Serine + Orthophosphate (R00582, EC 3.1.3.3). Catalysed by phosphoserine phosphatase: TRIREDRAFT_65452.

Glycine cleavage system (module M00621, complete in this genome)
1) Glycine + Lipoylprotein <=> [Protein]-S8-aminomethyldihydrolipoyllysine + CO2 (R03425, EC 1.4.4.2). Catalysed by glycine cleavage system P protein (glycine dehydrogenase): TRIREDRAFT_81339.
2) [Protein]-S8-aminomethyldihydrolipoyllysine + Tetrahydrofolate <=> Dihydrolipoylprotein + 5,10-Methylenetetrahydrofolate + Ammonia (R04125, EC 2.1.2.10). Catalysed by glycine cleavage system T protein (aminomethyltransferase): TRIREDRAFT_78864.
3) Dihydrolipoylprotein => Lipoylprotein. Dihydrolipoylprotein + NAD+ <=> Lipoylprotein + NADH + H+ (R03815, EC 1.8.1.4). Catalysed by dihydrolipoyl dehydrogenase: TRIREDRAFT_77373.
4) From the substrate of step 2: Glycine + Tetrahydrofolate => Ammonia + 5,10-Methylenetetrahydrofolate. Glycine + Tetrahydrofolate + NAD+ <=> 5,10-Methylenetetrahydrofolate + Ammonia + CO2 + NADH + H+ (R01221, EC 1.4.1.27). Catalysed by glycine cleavage system P protein (glycine dehydrogenase): TRIREDRAFT_81339; dihydrolipoyl dehydrogenase: TRIREDRAFT_77373; glycine cleavage system T protein (aminomethyltransferase): TRIREDRAFT_78864; glycine cleavage system H protein: TRIREDRAFT_121464.

Cysteine biosynthesis, homocysteine + serine => cysteine (module M00338, complete in this genome)
1) L-Serine + L-Homocysteine => L-Cystathionine. L-Serine + L-Homocysteine <=> L-Cystathionine + H2O (R01290, EC 4.2.1.22). Catalysed by cystathionine beta-synthase: TRIREDRAFT_81089.
2) L-Cystathionine <=> L-Cysteine. L-Cystathionine + H2O <=> L-Cysteine + Ammonia + 2-Oxobutanoate (R01001, EC 4.4.1.1). Catalysed by cystathionine gamma-lyase: TRIREDRAFT_63919.

Betaine degradation, bacteria, betaine => pyruvate (module M00975, partly present)
1) Betaine => N,N-Dimethylglycine. Reaction R13016. No gene is listed for this step.
2) N,N-Dimethylglycine => Sarcosine. Reaction R01564 or R01565 or R13028. No gene is listed for this step.
3) Sarcosine => Glycine. Sarcosine + H2O + Oxygen <=> Glycine + Formaldehyde + Hydrogen peroxide (R00610, EC 1.5.3.1). Catalysed by sarcosine oxidase / L-pipecolate oxidase: TRIREDRAFT_111357, TRIREDRAFT_79694.
4) Glycine <=> L-Serine. 5,10-Methylenetetrahydrofolate + Glycine + H2O <=> Tetrahydrofolate + L-Serine (R00945, EC 2.1.2.1). Catalysed by glycine hydroxymethyltransferase: TRIREDRAFT_121686, TRIREDRAFT_65295.
5) L-Serine => Pyruvate. L-Serine <=> Pyruvate + Ammonia (R00220, EC 4.3.1.17, 4.3.1.19). Catalysed by threonine dehydratase: TRIREDRAFT_4064, TRIREDRAFT_54128; L-serine/L-threonine ammonia-lyase: TRIREDRAFT_53091.

Further reactions
Betaine aldehyde => Betaine. Betaine aldehyde + NAD+ + H2O <=> Betaine + NADH + 2 H+ (R02565, EC 1.2.1.8). Catalysed by betaine-aldehyde dehydrogenase: TRIREDRAFT_52375.
Betaine aldehyde => Betaine. Betaine aldehyde + NADP+ + H2O <=> Betaine + NADPH + 2 H+ (R02566, EC 1.2.1.8). Catalysed by betaine-aldehyde dehydrogenase: TRIREDRAFT_52375.
L-Threonine <=> Glycine. L-Threonine <=> Glycine + Acetaldehyde (R00751, EC 4.1.2.48). Catalysed by threonine aldolase: TRIREDRAFT_123223, TRIREDRAFT_77647.
Glycine => Glyoxylate. Glycine + H2O + Oxygen <=> Glyoxylate + Ammonia + Hydrogen peroxide (R00366, EC 1.4.3.3). Catalysed by D-amino-acid oxidase: TRIREDRAFT_2521, TRIREDRAFT_68956.
Aminoacetone => Methylglyoxal. Aminoacetone + H2O + Oxygen <=> Methylglyoxal + Ammonia + Hydrogen peroxide (R02529, EC 1.4.3.21). Catalysed by primary-amine oxidase: TRIREDRAFT_121156, TRIREDRAFT_122963.
Glycine <=> Glyoxylate. Glycine + 2-Oxoglutarate <=> Glyoxylate + L-Glutamate (R00372, EC 2.6.1.44). Catalysed by alanine-glyoxylate transaminase / serine-glyoxylate transaminase / serine-pyruvate transaminase: TRIREDRAFT_121814.
Glycine => 5-Aminolevulinate. Succinyl-CoA + Glycine <=> 5-Aminolevulinate + CoA + CO2 (R00830, EC 2.3.1.37). Catalysed by 5-aminolevulinate synthase: TRIREDRAFT_57947.
Glycine <=> L-Allothreonine. L-Allothreonine <=> Glycine + Acetaldehyde (R06171, EC 4.1.2.48). Catalysed by threonine aldolase: TRIREDRAFT_123223, TRIREDRAFT_77647.
L-Allothreonine => L-2-Amino-3-oxobutanoic acid. L-Allothreonine + NADP+ <=> L-2-Amino-3-oxobutanoic acid + NADPH + H+ (R10851, EC 1.1.1.381). Catalysed by 3-hydroxy acid dehydrogenase / malonic semialdehyde reductase: TRIREDRAFT_120288.
L-Threonine => 2-Oxobutanoate. L-Threonine <=> 2-Oxobutanoate + Ammonia (R00996, EC 4.3.1.19). Catalysed by threonine dehydratase: TRIREDRAFT_4064, TRIREDRAFT_54128; L-serine/L-threonine ammonia-lyase: TRIREDRAFT_53091.
L-Serine <=> Hydroxypyruvate. L-Serine + Pyruvate <=> Hydroxypyruvate + L-Alanine (R00585, EC 2.6.1.51). Catalysed by alanine-glyoxylate transaminase / serine-glyoxylate transaminase / serine-pyruvate transaminase: TRIREDRAFT_121814.
L-Serine <=> Glycine. L-Serine + Glyoxylate <=> Hydroxypyruvate + Glycine (R00588, EC 2.6.1.45). Catalysed by alanine-glyoxylate transaminase / serine-glyoxylate transaminase / serine-pyruvate transaminase: TRIREDRAFT_121814.
D-Serine <=> Pyruvate. D-Serine <=> Pyruvate + Ammonia (R00221, EC 4.3.1.18). Catalysed by D-serine ammonia-lyase: TRIREDRAFT_3718.
L-Serine => L-Cysteine. L-Serine + Hydrogen sulfide <=> L-Cysteine + H2O (R00891, EC 4.2.1.22). Catalysed by cystathionine beta-synthase: TRIREDRAFT_81089.
L-Serine => Phosphatidylserine. CDP-diacylglycerol + L-Serine <=> CMP + Phosphatidylserine (R01800, EC 2.7.8.8). Catalysed by CDP-diacylglycerol---serine O-phosphatidyltransferase: TRIREDRAFT_121550.
L-Serine => L-Tryptophan. L-Serine + Indoleglycerol phosphate <=> L-Tryptophan + D-Glyceraldehyde 3-phosphate + H2O (R02722, EC 4.2.1.20). Catalysed by tryptophan synthase: trp (TRIREDRAFT_51103).
D-Glycerate => 3-Phospho-D-glycerate. ATP + D-Glycerate <=> ADP + 3-Phospho-D-glycerate (R01514, EC 2.7.1.31). Catalysed by D-glycerate 3-kinase: TRIREDRAFT_56117.
2-Phospho-D-glycerate <=> 3-Phospho-D-glycerate (R01518, EC 5.4.2.11, 5.4.2.12). Catalysed by 2,3-bisphosphoglycerate-independent phosphoglycerate mutase: TRIREDRAFT_77656; 2,3-bisphosphoglycerate-dependent phosphoglycerate mutase: TRIREDRAFT_82326.

Modules complete in this genome
Serine biosynthesis, glycerate-3P => serine (M00020)
Cysteine biosynthesis, homocysteine + serine => cysteine (M00338)
Threonine biosynthesis, aspartate => homoserine => threonine (M00018)
Glycine cleavage system (M00621)
